Cardiolipin Biosynthesis CL(i-14:0/i-15:0/i-14:0/i-13:0) (SMP0062770, PW063725)

Organism: Homo sapiens
Category: Disease

Reactions and transport
1. NADH + Dihydroxyacetone phosphate + Hydrogen Ion => NAD + Glycerol 3-phosphate; catalyst: Glycerol-3-phosphate dehydrogenase [NAD(+)], cytoplasmic (GPD1)
2. Isotetradecanoyl-CoA + Glycerol 3-phosphate => Coenzyme A + LPA(i-14:0/0:0); catalyst: Glycerol-3-phosphate acyltransferase 1, mitochondrial (GPAM)
3. LPA(i-14:0/0:0) + Isopentadecanoyl-CoA => Coenzyme A + PA(i-14:0/i-15:0); catalyst: 1-acyl-sn-glycerol-3-phosphate acyltransferase epsilon (AGPAT5)
4. Cytidine triphosphate + PA(i-14:0/i-15:0) => CDP-DG(i-14:0/i-15:0) + Pyrophosphate; catalyst: Phosphatidate cytidylyltransferase 2 (CDS2); EC 2.7.7.41
5. CDP-DG(i-14:0/i-15:0) + Glycerol 3-phosphate => PGP(i-14:0/i-15:0) + Cytidine monophosphate; catalyst: CDP-diacylglycerol--glycerol-3-phosphate 3-phosphatidyltransferase, mitochondrial (PGS1); EC 2.7.8.5
6. PGP(i-14:0/i-15:0) + Water => PG(i-14:0/i-15:0) + Phosphate; catalyst: Phosphatidylglycerophosphatase and protein-tyrosine phosphatase 1 (PTPMT1)
7. CDP-DG(i-14:0/i-13:0) + PG(i-14:0/i-15:0) => Cytidine monophosphate + CL(i-14:0/i-15:0/i-14:0/i-13:0); catalyst: Cardiolipin synthase (CRLS1)

Linked pathways
Glycolysis via Dihydroxyacetone phosphate

Proteins
Phosphatidate cytidylyltransferase 2 (CDS2, O95674); Cardiolipin synthase (CRLS1, Q9UJA2); CDP-diacylglycerol--glycerol-3-phosphate 3-phosphatidyltransferase, mitochondrial (PGS1, Q32NB8); Glycerol-3-phosphate acyltransferase 1, mitochondrial (GPAM, Q9HCL2); Glycerol-3-phosphate dehydrogenase [NAD(+)], cytoplasmic (GPD1, P21695); Phosphatidylglycerophosphatase and protein-tyrosine phosphatase 1 (PTPMT1, Q8WUK0); 1-acyl-sn-glycerol-3-phosphate acyltransferase epsilon (AGPAT5, Q9NUQ2)

Metabolites
CDP-DG(i-14:0/i-13:0); CDP-DG(i-14:0/i-15:0); CL(i-14:0/i-15:0/i-14:0/i-13:0); Coenzyme A; Cytidine monophosphate; Cytidine triphosphate; Dihydroxyacetone phosphate; Glycerol 3-phosphate; Hydrogen Ion; Isopentadecanoyl-CoA; Isotetradecanoyl-CoA; LPA(i-14:0/0:0); NAD; NADH; PA(i-14:0/i-15:0); PG(i-14:0/i-15:0); PGP(i-14:0/i-15:0); Phosphate; Pyrophosphate; Water

Description
Cardiolipin (CL) is an important component of the inner mitochondrial membrane where it constitutes about 20% of the total lipid composition. It is essential for the optimal function of numerous enzymes that are involved in mitochondrial energy metabolism. (Wikipedia) Cardiolipin biosynthesis occurs mainly in the mitochondria, but there also exists an alternative synthesis route for CDP-diacylglycerol that takes place in the endoplasmic reticulum. This second route may supplement this pathway. All membrane-localized enzymes are coloured dark green in the image. First, dihydroxyacetone phosphate (or glycerone phosphate) from glycolysis is used by the cytosolic enzyme glycerol-3-phosphate dehydrogenase [NAD(+)] to synthesize sn-glycerol 3-phosphate. Second, the mitochondrial outer membrane enzyme glycerol-3-phosphate acyltransferase esterifies an acyl-group to the sn-1 position of sn-glycerol 3-phosphate to form 1-acyl-sn-glycerol 3-phosphate (lysophosphatidic acid or LPA). Third, the enzyme 1-acyl-sn-glycerol-3-phosphate acyltransferase converts LPA into phosphatidic acid (PA or 1,2-diacyl-sn-glycerol 3-phosphate) by esterifying an acyl-group to the sn-2 position of the glycerol backbone. PA is then transferred to the inner mitochondrial membrane to continue cardiolipin synthesis. Fourth, magnesium-dependent phosphatidate cytidylyltransferase catalyzes the conversion of PA into CDP-diacylglycerol. Fifth, CDP-diacylglycerol--glycerol-3-phosphate 3-phosphatidyltransferase synthesizes phosphatidylglycerophosphate (PGP). Sixth, phosphatidylglycerophosphatase and protein-tyrosine phosphatase dephosphorylates PGP to form phosphatidylglycerol (PG). Last, cardiolipin synthase catalyzes the synthesis of cardiolipin by transferring a phosphatidyl group from a second CDP-diacylglycerol to PG. It requires a divalent metal cation cofactor. Newly synthesized cardiolipins undergo remodeling, a process carried out by the enzyme tafazzin. A mutated tafazzin gene disrupts this post-synthetic remodeling and causes Barth syndrome (BTHS), an X-linked human disease (PMID: 16973164). BTHS patients seem to lack acyl specificity and consequently, many potential cardiolipin species can exist (PMID: 16226238).

References
PMID 16678169, PMID 21173190, PMID 22409430, PMID 18238778, PMID 16460752, PMID 24549054, PMID 7772607, PMID 14702039, PMID 17974005